PC (cumbof/muODE): (R)-cysteate degradation
Organism: an organism or community that the file does not name
7 reactions and 1 gene.

1. L-Aspartate:2-oxoglutarate aminotransferase, EC 2.6.1.1, 2.6.1.57, 2.6.1.27
   2-Oxoglutarate + L-Aspartate <-> L-Glutamate + Oxaloacetate  (cytosol)
   Genes: CP102288_1_16
   KEGG R00355; MetaNetX MNXR96079

2. L-Phenylalanine:2-oxoglutarate aminotransferase, EC 2.6.1.1, 2.6.1.57, 2.6.1.27
   2-Oxoglutarate + L-Phenylalanine <-> L-Glutamate + Phenylpyruvate  (cytosol)
   Genes: CP102288_1_16
   MetaNetX MNXR102631

3. L-Tyrosine:2-oxoglutarate aminotransferase, EC 2.6.1.1, 2.6.1.57, 2.6.1.27
   2-Oxoglutarate + L-Tyrosine <-> L-Glutamate + p-hydroxyphenylpyruvate  (cytosol)
   Genes: CP102288_1_16
   KEGG R00734; MetaNetX MNXR105000

4. L-Cysteine:2-oxoglutarate aminotransferase, EC 2.6.1.1, 2.6.1.57, 2.6.1.27
   2-Oxoglutarate + L-Cysteine <-> L-Glutamate + Mercaptopyruvate  (cytosol)
   Genes: CP102288_1_16
   KEGG R00895, R00896; MetaNetX MNXR96990

5. L-Cysteate:2-oxoglutarate aminotransferase, EC 2.6.1.1, 2.6.1.57, 2.6.1.27
   2-Oxoglutarate + L-Cysteate <-> L-Glutamate + 3-Sulfopyruvate  (cytosol)
   Genes: CP102288_1_16
   KEGG R02433; MetaNetX MNXR95161

6. 3-Sulfino-L-alanine:2-oxoglutarate aminotransferase, EC 2.6.1.1, 2.6.1.57, 2.6.1.27
   2-Oxoglutarate + 3-Sulfinoalanine <-> L-Glutamate + 3-Sulfinopyruvate  (cytosol)
   Genes: CP102288_1_16
   KEGG R02619; MetaNetX MNXR107620

7. L-erythro-4-Hydroxyglutamate:2-oxoglutarate aminotransferase, EC 2.6.1.1, 2.6.1.57, 2.6.1.27
   2-Oxoglutarate + (2S,4R)-2-amino-4-hydroxypentanedioate <-> L-Glutamate + (2R)-2-hydroxy-4-oxopentanedioate  (cytosol)
   Genes: CP102288_1_16